One subsystem of GramPositive.modeltemplate (Tjmoutinho/Lactobacillus), a genome-scale metabolic model of Lactiplantibacillus plantarum WCFS1: 6 reactions and 7 genes.
The model file names no subsystems; reactions are grouped by the subsystem or pathway that their identifiers have in BiGG, VMH, KEGG or MetaCyc, so a group may be only a fragment of its pathway.

1. hydrogen-peroxide:hydrogen-peroxide oxidoreductase, EC 1.11.1.21, 1.11.1.6
   2 H2O2 => 2 H2O + O2  (cytosol)
   Genes: fig|220668.9.peg.2985

2. 2-Phosphoglycolate phosphohydrolase, EC 3.1.3.18
   H2O + 2-Phosphoglycolate => Phosphate + Glycolate  (cytosol)
   Genes: fig|220668.9.peg.740

3. Glycolate:oxygen 2-oxidoreductase, EC 1.1.3.15
   O2 + Glycolate => H2O2 + Glyoxalate  (cytosol)
   Genes: fig|220668.9.peg.244

4. (R,R)-tartrate hydro-lyase (oxaloacetate-forming), EC 4.2.1.32
   Tartrate => H2O + Oxaloacetate  (cytosol)
   Genes: 220668_._9_._peg_._923 or 220668_._9_._peg_._924

5. glycine synthase, EC 1.4.4.2, 1.8.1.4, 2.1.2.10
   NAD + Glycine + Tetrahydrofolate <=> NADH + CO2 + NH3 + 5-10-Methylenetetrahydrofolate  (cytosol)
   Genes: 220668_._9_._peg_._2276

6. hydroxypyruvate carboxy-lyase (glycolaldehyde-forming), EC 4.1.1.40
   H+ + Hydroxypyruvate <=> CO2 + Glycolaldehyde  (cytosol)
   Genes: 220668_._9_._peg_._2385

Subsystem: Glyoxylate and dicarboxylate metabolism